Lactobacillus rhamnosus strain Lrh29 (Tjmoutinho/Lactobacillus): Ascorbate and aldarate metabolism
Organism: Lacticaseibacillus rhamnosus
3 reactions and 3 genes.
The model file names no subsystems; reactions are grouped by the subsystem or pathway that their identifiers have in BiGG, VMH, KEGG or MetaCyc, so a group may be only a fragment of its pathway.

- D-Mucic acid => H2O + 5-Dehydro-4-deoxy-D-glucarate in the cytosol. galactarate hydro-lyase (5-dehydro-4-deoxy-D-glucarate-forming) (EC 4.2.1.42), encoded by 47715_._141_._peg_._1547.
- H2O + L-Ascorbate 6-phosphate => 3-keto-L-gulonate-6-phosphate in the cytosol. L-ascorbate 6-phosphate lactonase (EC 3.1.1.-), encoded by 47715_._141_._peg_._2155.
- Phosphate + H+ + GDP-L-galactose <=> GDP + L-Galactose 1-phosphate in the cytosol. rxn07493 (EC 2.7.7.-, 2.7.7.69), encoded by 47715_._141_._peg_._2069.

Genes: 47715_._141_._peg_._1547, 47715_._141_._peg_._2155, 47715_._141_._peg_._2069